Pyruvate metabolism in Bacillus mojavensis RO-H-1 = KCTC3706
Subsystem of AGORA 1.03 Bacillus mojavensis RO-H-1 = KCTC3706, a genome-scale metabolic model of Bacillus mojavensis RO-H-1 = KCTC3706. It holds 18 reactions and 26 genes.

- Aminoacetaldehyde + H2O + NAD+ <-> Glycine + 2 H+ + NADH in the cytosol. aldehyde dehydrogenase (aminoacetaldehyde, nad[c]), encoded by g.206745.CDS.440 or g.206745.CDS.2825 or g.206745.CDS.2762 or g.206745.CDS.1473.
- CO2 + NADH + Succinyl-CoA -> 2-Oxoglutarate + CoA + NAD+ in the cytosol. 2-Oxogluterate synthase, encoded by 1051501.3.peg.3457 or 1051501.3.peg.3458 or 1051501.3.peg.3459.
- D-Glyceraldehyde + H+ + NADH <-> Glycerol + NAD+ in the cytosol. alcohol dehydrogenase (glycerol) (EC 1.1.1.21, 1.1.1.72), encoded by g.206745.CDS.2708 or g.206745.CDS.3819 or g.206745.CDS.1933.
- butanol + NAD+ <-> Butanal + H+ + NADH in the cytosol. alcohol dehydrogenase (butanol) (EC 1.1.1, 1.1.1.-), encoded by (g.206745.CDS.327 or g.206745.CDS.34) and unknown gene.
- H2O + (S)-lactaldehyde + NAD+ -> 2 H+ + (S)-lactate + NADH in the cytosol. Lactaldehyde Dehydrogenase (EC 1.2.1.22), encoded by g.206745.CDS.95 and g.206745.CDS.95.
- (S)-lactate -> acetaldehyde + Formate in the cytosol. S lactate acetaldehyde lyase formate forming, irreversible, encoded by g.206745.CDS.2346.
- acetaldehyde + CoA + NAD+ <-> Acetyl-CoA + H+ + NADH in the cytosol. acetaldehyde dehydrogenase (acetylating) (EC 1.2.1.10), no gene assigned.
- Acetyl-CoA + Carboxybiotin-carboxyl-carrier protein -> Holocarboxylase (biotin covalent bound to Lys residue of apoC) + Malonyl-CoA in the cytosol. Acetyl-CoA:carbon-dioxide ligase (ADP-forming), encoded by (g.206745.CDS.3302 or g.206745.CDS.2986) and (g.206745.CDS.3980 or g.206745.CDS.2986).
- Acetyl-CoA + phosphate <-> Acetyl phosphate + CoA in the cytosol. phosphotransacetylase (EC 2.3.1.8), encoded by g.206745.CDS.2232.
- acetate + ATP <-> Acetyl phosphate + ADP in the cytosol. acetate kinase (EC 2.7.2.1, 2.7.2.15), encoded by g.206745.CDS.3412.
- Acetyl phosphate + H2O -> acetate + H+ + phosphate in the cytosol. acylphosphatase (2) (EC 3.6.1.7), encoded by g.206745.CDS.2998.
- (S)-lactate + Ubiquinone-8 -> pyruvate + Ubiquinol-8 in the cytosol. L-Lactate dehydrogenase (ubiquinone) (EC 1.1.2.3), encoded by g.206745.CDS.4084.
- 2 Ferricytochrome c + (S)-lactate <-> 2 Ferrocytochrome C + 2 H+ + pyruvate in the cytosol. L-Lactate dehydrogenase, reversible, encoded by g.206745.CDS.4084.
- H2O + pyruvate + Ubiquinone-8 -> acetate + CO2 + Ubiquinol-8 in the cytosol. pyruvate oxidase, encoded by g.206745.CDS.3110.
- (S)-lactate + Menaquinone 8 -> Menaquinol 8 + pyruvate in the cytosol. L-Lactate dehydrogenase (menaquinone) (EC 1.1.2.3), encoded by g.206745.CDS.4084.
- (S)-malate(2-) + NADP+ -> CO2 + NADPH + pyruvate in the cytosol. Malic Enzyme (NADP) (EC 1.1.1.40), encoded by g.206745.CDS.3564.
- Dihydroxyacetone phosphate -> methylglyoxal + phosphate in the cytosol. Methylglyoxal Synthase (EC 4.2.3.3), encoded by g.206745.CDS.2545.
- Reduced glutathione + methylglyoxal -> (R)-S-lactoylglutathionate(1-) in the cytosol. Lactoylglutathione Lyase (EC 4.4.1.5), encoded by g.206745.CDS.3516 or g.206745.CDS.3947.